One subsystem of S55_minglc_871_04-11-2021 (andreas-wagner-uzh/community-assembly-2022), a genome-scale metabolic model of an organism or community that the file does not name: 5 reactions.
The model file names no subsystems; reactions are grouped by the subsystem or pathway that their identifiers have in BiGG, VMH, KEGG or MetaCyc, so a group may be only a fragment of its pathway.

1. 6-Lactoyl-5,6,7,8-tetrahydropterin:NADP+ 2'-oxidoreductase
   NADPH + H+ + 6-Pyruvoyltetrahydropterin → NADP + 6-Lactoyl-5,6,7,8-tetrahydropterin  (cytosol)

2. 2-Amino-4-hydroxy-6-(erythro-1,2,3-trihydroxypropyl)
   2,5-Diamino-6-(5'-triphosphoryl-3',4'-trihydroxy-2'-oxopentyl)- amino-4-oxopyrimidine → H2O + ahdt  (cytosol)

3. 2-Amino-4-hydroxy-6-(erythro-1,2,3-trihydroxypropyl)
   3 H2O + ahdt → 3 Phosphate + dhnpt  (cytosol)

4. 2-Amino-4-hydroxy-6-(D-erythro-1,2,3-trihydroxypropyl)-7,8-
   dhnpt → gcald + 6-hydroxymethyl dihydropterin  (cytosol)

5. 2-Amino-4-hydroxy-6-hydroxymethyl-7,8-dihydropteridine:4-
   4abz + 6-hydroxymethyl dihydropterin → H2O + dhpt  (cytosol)

Subsystem: Folate biosynthesis